Squalene and cholesterol synthesis in Lactobacillus delbrueckii ZN7a 9
Subsystem of AGORA2 Lactobacillus delbrueckii ZN7a 9, a genome-scale metabolic model of Lactobacillus delbrueckii ZN7a 9, version 2.01. It holds 5 reactions and 5 genes.
Reactions are grouped by the subsystem they have in other AGORA2 strains.

1. Hydroxymethylglutaryl CoA synthase, EC 2.3.3.10
   Coenzyme A + proton + Hydroxymethylglutaryl-CoA <-> Acetoacetyl-CoA + Acetyl-CoA + Water  (cytoplasm)
   Genes: B506_RS01545
   MetaNetX MNXR100660

2. Mevalonate Kinase (ATP) Cytosol
   ATP + (R)-mevalonate -> (R)-5-phosphonatomevalonate(3-) + ADP + proton  (cytoplasm)
   Genes: B506_RS03785
   MetaNetX MNXR3507

3. Phosphomevalonate Kinase, Cytosol
   (R)-5-phosphonatomevalonate(3-) + ATP -> (R)-5-Diphosphomevalonate + ADP  (cytoplasm)
   Genes: B506_RS03775
   MetaNetX MNXR69766

4. Diphosphomevalonate Decarboxylase, Cytosol
   (R)-5-Diphosphomevalonate + ATP -> ADP + Carbon dioxide + Isopentenyl diphosphate + hydrogenphosphate  (cytoplasm)
   Genes: B506_RS03780
   MetaNetX MNXR68753

5. Isopentenyl-Diphosphate D-Isomerase, EC 5.3.3.2
   Isopentenyl diphosphate <-> Dimethylallyl diphosphate  (cytoplasm)
   Genes: B506_RS03770
   Rhea 23287; KEGG R01123; MetaNetX MNXR100796